One subsystem of output_orthofinder_from_UTI89 (PaulineGHG/aucomana), a genome-scale metabolic model of an organism or community that the file does not name: 3 reactions and 5 genes.

reaction | equation | compartment | EC | gene rule | PMID
CobT, subunit of dimethylbenzimidazole phosphoribosyltransferase | β-nicotinate D-ribonucleotide + 5,6-dimethylbenzimidazole → α-ribazole 5'-phosphate + nicotinate + H+ | cytosol | - | (ECIAI1_1158) or (ECIAI1_2072) or (ECIAI1_1157) | -
cobalamin 5'-phosphate synthase / cobalamin synthase | adenosylcobinamide-GDP + α-ribazole 5'-phosphate → adenosylcobalamin 5'-phosphate + GMP + H+ | cytosol | - | ECIAI1_2073 | -
alpha-ribazole-5'-phosphate phosphatase | adenosylcobalamin 5'-phosphate + H2O → adenosylcobalamin + phosphate | cytosol | - | ECIAI1_0622 | -

Subsystem: adenosylcobalamin biosynthesis from adenosylcobinamide-GDP I